Gut microbiome atlas model msp_0744: Ascorbate and aldarate metabolism
Organism: Acidaminococcus sp. CAG:542 (metagenomic species pangenome msp_0744)
6 reactions.
The model file names no subsystems; reactions are grouped by the subsystem or pathway that their identifiers have in BiGG, VMH, KEGG or MetaCyc, so a group may be only a fragment of its pathway.

1. D-Glucuronolactone:NAD+ oxidoreductase (rxn02122), EC 1.2.1.3
   2 H2O + NAD + Glucurone => NADH + 3 H+ + D-Glucarate  (cytosol)

2. D-Glucarate hydro-lyase (rxn01989), EC 4.2.1.40
   D-Glucarate => H2O + 5-Dehydro-4-deoxy-D-glucarate  (cytosol)

3. D-glucarate hydro-lyase (rxn07845), EC 4.2.1.40
   D-Glucarate => H2O + 2-Dehydro-3-deoxy-D-glucarate  (cytosol)

4. D-galactarate hydro-lyase (rxn03887), EC 4.2.1.42
   D-Mucic acid => H2O + 5-Dehydro-4-deoxy-D-glucarate  (cytosol)

5. rxn07489, EC 3.1.3.-
   H2O + L-Galactose 1-phosphate => Phosphate + H+ + L-Galactose  (cytosol)

6. L-ascorbate 6-phosphate lactonase (rxn07492), EC 3.1.1.-
   H2O + L-Ascorbate 6-phosphate => 3-keto-L-gulonate-6-phosphate  (cytosol)